Sphingolipid metabolism in Gardnerella vaginalis ATCC 14018 = JCM 11026
Subsystem of 585528.11 (emmamglass/Gardnerella_Pangenome), a genome-scale metabolic model of Gardnerella vaginalis ATCC 14018 = JCM 11026. It holds 3 reactions and 6 genes.
The model file names no subsystems; reactions are grouped by the subsystem or pathway that their identifiers have in BiGG, VMH, KEGG or MetaCyc, so a group may be only a fragment of its pathway.
The model names genes by KEGG entries, such as lrs:PX52LOC_03356. These are probably homologs, not this organism's own genes.

reaction | equation | compartment | EC | gene rule | PMID
R06099 | LacCer + H2O ⇌ alpha-D-Galactose + Glucocerebroside | cytosol | 3.2.1.23 | lrs:PX52LOC_03356 or gvg:HMPREF0421_20100 or alus:STSP2_02529 or bbp:BBPR_0482 | -
Sulfatide sulfohydrolase | Sulfatide + H2O ⇌ Cerebroside + Sulfate + H+ | cytosol | 3.1.6.1, 3.1.6.8 | vir:X953_15095 | -
Acylneuraminyl hydrolase | 5-acetamido-3,5-dideoxy-D-glycero-beta-D-galacto-non-2-ulopyranosonate + Cerebroside ⇌ GM4 + H2O | cytosol | 3.2.1.18 | gvg:HMPREF0421_20186 | -